One subsystem of Achromobacter xylosoxidans GCA_000508285.1 (cristalzucsd/Achromobacter_xylosoxidans), a genome-scale metabolic model of Achromobacter xylosoxidans: 191 reactions and 157 genes (part 1 of 2).
The model file names no subsystems; reactions are grouped by the subsystem or pathway that their identifiers have in BiGG, VMH, KEGG or MetaCyc, so a group may be only a fragment of its pathway.

1. 3,4-Dihydroxy-2-butanone-4-phosphate synthase, EC 4.1.99.12
   D-Ribulose 5-phosphate -> H+ + 3,4-dihydroxy-2-butanone 4-phosphate + Formate  (cytoplasm)
   Genes: G_AHC49753__46__1 [AHC49753.1] or G_AHC44530__46__1 [AHC44530.1]

2. Riboflavin synthase, EC 2.5.1.9, 2.5.1.78
   4-(1-D-Ribitylamino)-5-aminouracil + 3,4-dihydroxy-2-butanone 4-phosphate -> 6,7-Dimethyl-8-(1-D-ribityl)lumazine + Phosphate + 2 H2O  (cytoplasm)
   Genes: G_AHC46808__46__1 [AHC46808.1] or G_AHC49752__46__1 [AHC49752.1]

3. Riboflavin synthase, EC 2.5.1.9
   2 6,7-Dimethyl-8-(1-D-ribityl)lumazine -> 4-(1-D-Ribitylamino)-5-aminouracil + Riboflavin  (cytoplasm)
   Genes: G_AHC46808__46__1 [AHC46808.1]

4. Riboflavin kinase, EC 2.7.1.26
   ATP + Riboflavin -> H+ + ADP + FMN  (cytoplasm)
   Genes: G_AHC48308__46__1 [AHC48308.1]

5. FMN adenylyltransferase, EC 2.7.7.2
   H+ + ATP + FMN -> Diphosphate + FAD  (cytoplasm)
   Genes: G_AHC48308__46__1 [AHC48308.1]

6. FMN reductase, EC 1.5.1.41, 1.5.1.42, 1.5.1.36, 1.5.1.39, 1.5.1.-
   H+ + FMN + NADH -> NAD+ + Reduced FMN  (cytoplasm)
   Genes: G_AHC46430__46__1 [AHC46430.1] or G_AHC44797__46__1 [AHC44797.1]

7. FMN reductase, EC 1.5.1.38, 1.5.1.39, 1.5.1.-
   H+ + FMN + NADPH -> NADP+ + Reduced FMN  (cytoplasm)
   Genes: G_AHC44797__46__1 [AHC44797.1]

8. Flavin reductase, EC 1.5.1.41, 1.5.1.30
   H+ + Riboflavin + NADPH -> NADP+ + Reduced riboflavin  (cytoplasm)
   Genes: G_AHC46430__46__1 [AHC46430.1] or G_AHC49631__46__1 [AHC49631.1]

9. Flavin reductase (NAD), EC 1.5.1.41, 1.5.1.36
   H+ + Riboflavin + NADH -> NAD+ + Reduced riboflavin  (cytoplasm)
   Genes: G_AHC46430__46__1 [AHC46430.1]

10. Glutathione oxidoreductase, EC 1.8.1.7
   H+ + NADPH + Oxidized glutathione <-> 2 Reduced glutathione + NADP+  (cytoplasm)
   Genes: G_AHC46652__46__1 [AHC46652.1]

11. Formaldehyde glutathione ligase (spontaneous), EC 4.4.1.22
   Reduced glutathione + Formaldehyde <-> Hydroxymethylglutathione  (cytoplasm)
   Genes: none (spontaneous)

12. Formaldehyde dehydrogenase, EC 1.1.1.284
   NAD+ + Hydroxymethylglutathione <-> H+ + S-Formylglutathione + NADH  (cytoplasm)
   Genes: G_AHC44756__46__1 [AHC44756.1]

13. S-Formylglutathione hydralase, EC 3.1.2.12
   H2O + S-Formylglutathione -> H+ + Reduced glutathione + Formate  (cytoplasm)
   Genes: G_AHC44690__46__1 [AHC44690.1] or G_AHC44690__46__1 [AHC44690.1]

14. NAD diphosphatase, EC 3.6.1.22, 3.6.1.9
   NAD+ + H2O -> 2 H+ + NMN + AMP  (cytoplasm)
   Genes: G_AHC45872__46__1 [AHC45872.1]

15. Nicotinamide-nucleotide amidase, EC 3.5.1.42
   H2O + NMN -> Ammonium + Nicotinate D-ribonucleotide  (cytoplasm)
   Genes: G_AHC48683__46__1 [AHC48683.1] or G_AHC49748__46__1 [AHC49748.1]

16. Hydroxymethylpyrimidine kinase (ATP), EC 2.7.1.49
   ATP + 4-Amino-5-hydroxymethyl-2-methylpyrimidine -> H+ + 4-Amino-2-methyl-5-phosphomethylpyrimidine + ADP  (cytoplasm)
   Genes: G_AHC44979__46__1 [AHC44979.1] or G_AHC45080__46__1 [AHC45080.1]

17. Phosphomethylpyrimidine kinase, EC 2.7.4.7
   4-Amino-2-methyl-5-phosphomethylpyrimidine + ATP -> ADP + 2-Methyl-4-amino-5-hydroxymethylpyrimidine diphosphate  (cytoplasm)
   Genes: G_AHC44979__46__1 [AHC44979.1] or G_AHC45080__46__1 [AHC45080.1]

18. Thiamine-phosphate diphosphorylase, EC 2.5.1.3
   H+ + 2-Methyl-4-amino-5-hydroxymethylpyrimidine diphosphate + 4-Methyl-5-(2-phosphoethyl)-thiazole -> Diphosphate + Thiamin monophosphate  (cytoplasm)
   Genes: G_AHC45079__46__1 [AHC45079.1]

19. Thiamine-phosphate kinase, EC 2.7.4.16
   ATP + Thiamin monophosphate -> Thiamine diphosphate + ADP  (cytoplasm)
   Genes: G_AHC49750__46__1 [AHC49750.1]

20. 2-Methyl-4-amino-5-hydroxymethylpyrimidine diphosphatase
   H2O + 2-Methyl-4-amino-5-hydroxymethylpyrimidine diphosphate -> H+ + 4-Amino-2-methyl-5-phosphomethylpyrimidine + Phosphate  (cytoplasm)
   Genes: G_AHC46749__46__1 [AHC46749.1]

21. NAD kinase, EC 2.7.1.23
   NAD+ + ATP -> H+ + ADP + NADP+  (cytoplasm)
   Genes: G_AHC45673__46__1 [AHC45673.1]

22. Isochorismate synthase, EC 5.4.4.2
   Chorismate -> Isochorismate  (cytoplasm)
   Genes: G_AHC45435__46__1 [AHC45435.1]

23. Isochorismatase, EC 3.3.2.1
   Isochorismate + H2O -> Pyruvate + 2,3-Dihydro-2,3-dihydroxybenzoate  (cytoplasm)
   Genes: G_AHC45074__46__1 [AHC45074.1] or G_AHC45469__46__1 [AHC45469.1] or G_AHC48435__46__1 [AHC48435.1]

24. 1-deoxy-D-xylulose 5-phosphate synthase, EC 2.2.1.7
   H+ + Glyceraldehyde 3-phosphate + Pyruvate -> 1-deoxy-D-xylulose 5-phosphate + CO2  (cytoplasm)
   Genes: G_AHC46181__46__1 [AHC46181.1]

25. 1-deoxy-D-xylulose reductoisomerase, EC 1.1.1.267
   H+ + 1-deoxy-D-xylulose 5-phosphate + NADPH -> 2-C-methyl-D-erythritol 4-phosphate + NADP+  (cytoplasm)
   Genes: G_AHC46959__46__1 [AHC46959.1]

26. 2-C-methyl-D-erythritol 4-phosphate cytidylyltransferase, EC 2.7.7.60
   H+ + CTP + 2-C-methyl-D-erythritol 4-phosphate -> 4-(cytidine 5'-diphospho)-2-C-methyl-D-erythritol + Diphosphate  (cytoplasm)
   Genes: G_AHC45859__46__1 [AHC45859.1]

27. 4-(cytidine 5'-diphospho)-2-C-methyl-D-erythritol kinase, EC 2.7.1.148
   4-(cytidine 5'-diphospho)-2-C-methyl-D-erythritol + ATP -> H+ + 2-phospho-4-(cytidine 5'-diphospho)-2-C-methyl-D-erythritol + ADP  (cytoplasm)
   Genes: G_AHC49789__46__1 [AHC49789.1]

28. 2-C-methyl-D-erythritol 2,4-cyclodiphosphate synthase, EC 4.6.1.12
   2-phospho-4-(cytidine 5'-diphospho)-2-C-methyl-D-erythritol -> 2-C-methyl-D-erythritol 2,4-cyclodiphosphate + CMP  (cytoplasm)
   Genes: G_AHC45860__46__1 [AHC45860.1]

29. 2C-methyl-D-erythritol 2,4 cyclodiphosphate dehydratase
   2 Flavodoxin reduced + H+ + 2-C-methyl-D-erythritol 2,4-cyclodiphosphate -> H2O + 2 Flavodoxin semi oxidized + 1-hydroxy-2-methyl-2-(E)-butenyl 4-diphosphate  (cytoplasm)
   Genes: G_AHC46448__46__1 [AHC46448.1]

30. 1-hydroxy-2-methyl-2-(E)-butenyl 4-diphosphate reductase (dmpp), EC 1.17.1.2
   H+ + 1-hydroxy-2-methyl-2-(E)-butenyl 4-diphosphate + NADH -> NAD+ + H2O + Dimethylallyl diphosphate  (cytoplasm)
   Genes: G_AHC46137__46__1 [AHC46137.1]

31. Dimethylallyltranstransferase, EC 2.5.1.1
   Isopentenyl diphosphate + Dimethylallyl diphosphate -> Geranyl diphosphate + Diphosphate  (cytoplasm)
   Genes: G_AHC46180__46__1 [AHC46180.1] or G_AHC50143__46__1 [AHC50143.1]

32. Geranyltranstransferase, EC 2.5.1.10
   Geranyl diphosphate + Isopentenyl diphosphate -> Diphosphate + Farnesyl diphosphate  (cytoplasm)
   Genes: G_AHC46180__46__1 [AHC46180.1]

33. Undecaprenyl diphosphate synthase, EC 2.5.1.31
   Farnesyl diphosphate + 8 Isopentenyl diphosphate -> 8 Diphosphate + Undecaprenyl diphosphate  (cytoplasm)
   Genes: G_AHC46957__46__1 [AHC46957.1]

34. Heme O synthase, EC 2.5.1.-
   Farnesyl diphosphate + H2O + Protoheme -> Diphosphate + Heme O  (cytoplasm)
   Genes: G_AHC44705__46__1 [AHC44705.1]

35. Octaprenyl pyrophosphate synthase, EC 2.5.1.90
   Farnesyl diphosphate + 5 Isopentenyl diphosphate -> All-trans-Octaprenyl diphosphate + 5 Diphosphate  (cytoplasm)
   Genes: G_AHC50143__46__1 [AHC50143.1]

36. Hydroxybenzoate octaprenyltransferase, EC 2.5.1.39
   4-Hydroxybenzoate + All-trans-Octaprenyl diphosphate -> Diphosphate + 3-Octaprenyl-4-hydroxybenzoate  (cytoplasm)
   Genes: G_AHC50396__46__1 [AHC50396.1]

37. Octaprenyl-hydroxybenzoate decarboxylase, EC 4.1.1.98
   H+ + 3-Octaprenyl-4-hydroxybenzoate -> 2-Octaprenylphenol + CO2  (cytoplasm)
   Genes: G_AHC49393__46__1 [AHC49393.1]

38. 2-Octaprenylphenol hydroxylase (anaerobic)
   NAD+ + 2 ATP + 2-Octaprenylphenol + 3 H2O -> 3 H+ + 2 ADP + 2 Phosphate + 2-Octaprenyl-6-hydroxyphenol + NADH  (cytoplasm)

39. 2-octaprenyl-6-hydroxyphenol methylase, EC 2.1.1.222
   S-Adenosyl-L-methionine + 2-Octaprenyl-6-hydroxyphenol -> H+ + S-Adenosyl-L-homocysteine + 2-Octaprenyl-6-methoxyphenol  (cytoplasm)
   Genes: G_AHC46074__46__1 [AHC46074.1]

40. 2-octaprenyl-6-methoxyphenol hydroxylase (NADPH)
   H+ + O2 + 2-Octaprenyl-6-methoxyphenol + NADPH -> NADP+ + H2O + 2-Octaprenyl-6-methoxy-1,4-benzoquinol  (cytoplasm)
   Genes: G_AHC45489__46__1 [AHC45489.1]

41. 2-Octaprenyl-6-methoxy-benzoquinol methylase, EC 2.1.1.201
   S-Adenosyl-L-methionine + 2-Octaprenyl-6-methoxy-1,4-benzoquinol -> H+ + S-Adenosyl-L-homocysteine + 2-Octaprenyl-3-methyl-6-methoxy- 1,4-benzoquinol  (cytoplasm)
   Genes: G_AHC44971__46__1 [AHC44971.1]

42. 2-Octaprenyl-3-methyl-6-methoxy-1,4-benzoquinol hydroxylase (NADPHl)
   H+ + O2 + NADPH + 2-Octaprenyl-3-methyl-6-methoxy- 1,4-benzoquinol -> NADP+ + 2-Octaprenyl-3-methyl-5-hydroxy-6-methoxy-1,4-benzoquinol + H2O  (cytoplasm)
   Genes: G_AHC44842__46__1 [AHC44842.1]

43. 3-Dimethylubiquinonol 3-methyltransferase, EC 2.1.1.64
   S-Adenosyl-L-methionine + 2-Octaprenyl-3-methyl-5-hydroxy-6-methoxy-1,4-benzoquinol -> H+ + Ubiquinol-8 + S-Adenosyl-L-homocysteine  (cytoplasm)
   Genes: G_AHC46074__46__1 [AHC46074.1]

44. 2-Octaprenylphenol hydroxylase (NADPH)
   H+ + O2 + 2-Octaprenylphenol + NADPH -> NADP+ + H2O + 2-Octaprenyl-6-hydroxyphenol  (cytoplasm)
   Genes: G_AHC44842__46__1 [AHC44842.1]

45. 1-hydroxy-2-methyl-2-(E)-butenyl 4-diphosphate reductase (ipdp), EC 1.17.1.2
   H+ + 1-hydroxy-2-methyl-2-(E)-butenyl 4-diphosphate + NADH -> NAD+ + H2O + Isopentenyl diphosphate  (cytoplasm)
   Genes: G_AHC46137__46__1 [AHC46137.1]

46. Thiazole phosphate synthesis
   IscS with bound sulfur + H+ + 1-deoxy-D-xylulose 5-phosphate + ATP + Dehydroglycine + NADPH -> Diphosphate + NADP+ + 2 H2O + 4-Methyl-5-(2-phosphoethyl)-thiazole + AMP + IscS sulfur acceptor protein + CO2  (cytoplasm)
   Genes: G_AHC48192__46__1 [AHC48192.1] and G_AHC50156__46__1 [AHC50156.1]

47. ISC Cysteine desulfuration
   L-Cysteine + IscS sulfur acceptor protein -> IscS with bound sulfur + L-Alanine  (cytoplasm)
   Genes: G_AHC48192__46__1 [AHC48192.1]

48. Alanine transaminase
   Pyridoxal 5'-phosphate + L-Alanine -> Pyridoxamine 5'-phosphate + Pyruvate  (cytoplasm)
   Genes: G_AHC44486__46__1 [AHC44486.1] or G_AHC45960__46__1 [AHC45960.1] or G_AHC45159__46__1 [AHC45159.1]

49. Pyridoxamine 5'-phosphate oxidase, EC 1.4.3.5
   O2 + Pyridoxamine 5'-phosphate + H2O -> Pyridoxal 5'-phosphate + Ammonium + Hydrogen peroxide  (cytoplasm)
   Genes: G_AHC45418__46__1 [AHC45418.1]

50. D-alanine transaminase
   Pyridoxal 5'-phosphate + D-Alanine -> Pyridoxamine 5'-phosphate + Pyruvate  (cytoplasm)
   Genes: G_AHC45159__46__1 [AHC45159.1] or G_AHC44486__46__1 [AHC44486.1] or G_AHC45960__46__1 [AHC45960.1]

51. Hypothetical enyme, EC 3.1.3.74
   Pyridoxamine 5'-phosphate + H2O -> Pyridoxamine + Phosphate  (cytoplasm)
   Genes: G_AHC50229__46__1 [AHC50229.1]

52. Pyridoxamine kinase, EC 2.7.1.35
   Pyridoxamine + ATP -> H+ + ADP + Pyridoxamine 5'-phosphate  (cytoplasm)
   Genes: G_AHC48562__46__1 [AHC48562.1]

53. Pyridoxal 5-phosphate phosphatase, EC 3.1.3.74
   Pyridoxal 5'-phosphate + H2O -> Phosphate + Pyridoxal  (cytoplasm)
   Genes: G_AHC50229__46__1 [AHC50229.1]

54. Pyridoxal kinase, EC 2.7.1.35
   ATP + Pyridoxal -> Pyridoxal 5'-phosphate + H+ + ADP  (cytoplasm)
   Genes: G_AHC48562__46__1 [AHC48562.1]

55. 8-amino-7-oxononanoate synthase, EC 2.3.1.47
   Pimeloyl-[acyl-carrier protein] + L-Alanine -> 8-Amino-7-oxononanoate + CO2 + Acyl carrier protein  (cytoplasm)
   Genes: G_AHC49046__46__1 [AHC49046.1]

56. Adenosylmethionine-8-amino-7-oxononanoate transaminase, EC 2.6.1.62
   S-Adenosyl-L-methionine + 8-Amino-7-oxononanoate <-> 7,8-Diaminononanoate + S-Adenosyl-4-methylthio-2-oxobutanoate  (cytoplasm)
   Genes: G_AHC49045__46__1 [AHC49045.1]

57. Dethiobiotin synthase, EC 6.3.3.3
   ATP + 7,8-Diaminononanoate + CO2 -> 3 H+ + ADP + Phosphate + Dethiobiotin  (cytoplasm)
   Genes: G_AHC49049__46__1 [AHC49049.1]

58. Biotin synthase
   S-Adenosyl-L-methionine + [2Fe-2S] iron-sulfur cluster + Dethiobiotin -> H+ + L-Methionine + 5'-Deoxyadenosine + [2Fe-1S] desulfurated iron-sulfur cluster + Biotin  (cytoplasm)
   Genes: G_AHC49430__46__1 [AHC49430.1]

59. SUF [2Fe-2S] regeneration
   SufSE with bound sulfur + ATP + H2O + [2Fe-1S] desulfurated iron-sulfur cluster + SufBCD scaffold complex -> 5 H+ + SufBCD with bound [2Fe-2S] cluster + ADP + Phosphate + SufSE sulfur acceptor complex  (cytoplasm)
   Genes: G_AHC49512__46__1 [AHC49512.1]

60. SUF [2Fe-2S] Transfer
   4 H+ + SufBCD with bound [2Fe-2S] cluster -> SufBCD scaffold complex + [2Fe-2S] iron-sulfur cluster  (cytoplasm)
   Genes: G_AHC48190__46__1 [AHC48190.1]

61. SUF Cysteine desulfuration
   L-Cysteine + SufSE sulfur acceptor complex -> SufSE with bound sulfur + L-Alanine  (cytoplasm)
   Genes: G_AHC46198__46__1 [AHC46198.1]

62. ISC [2Fe-2S] regeneration
   IscS with bound sulfur + [2Fe-1S] desulfurated iron-sulfur cluster + IscU scaffold protein -> IscU with bound [2Fe-2S] cluster + 4 H+ + IscS sulfur acceptor protein  (cytoplasm)
   Genes: G_AHC48192__46__1 [AHC48192.1] and G_AHC48191__46__1 [AHC48191.1]

63. ISC [2Fe-2S] Transfer
   IscU with bound [2Fe-2S] cluster + 4 H+ -> [2Fe-2S] iron-sulfur cluster + IscU scaffold protein  (cytoplasm)
   Genes: G_AHC48190__46__1 [AHC48190.1] and G_AHC48191__46__1 [AHC48191.1]

64. ISC [2Fe-2S] Synthesis
   2 IscS with bound sulfur + FADH2 + 2 Fe2+ + IscU scaffold protein -> IscU with bound [2Fe-2S] cluster + 6 H+ + 2 IscS sulfur acceptor protein + FAD  (cytoplasm)
   Genes: G_AHC48192__46__1 [AHC48192.1] and G_AHC48191__46__1 [AHC48191.1]

65. ISC [2Fe-2S] Synthesis II
   IscU with bound [2Fe-2S] cluster + 2 IscS with bound sulfur + FADH2 + 2 Fe2+ -> 6 H+ + IscU with two bound [2Fe-2S] clusters + 2 IscS sulfur acceptor protein + FAD  (cytoplasm)
   Genes: G_AHC48192__46__1 [AHC48192.1] and G_AHC48191__46__1 [AHC48191.1]

66. ISC [4Fe-4S] Reduction
   2 H+ + FADH2 + IscU with two bound [2Fe-2S] clusters -> IscU with bound [4Fe-4S] cluster + FAD  (cytoplasm)
   Genes: G_AHC48191__46__1 [AHC48191.1]

67. ISC [4Fe-4S] Transfer
   4 H+ + IscU with bound [4Fe-4S] cluster -> IscU scaffold protein + [4Fe-4S] iron-sulfur cluster  (cytoplasm)
   Genes: G_AHC48190__46__1 [AHC48190.1] and G_AHC48191__46__1 [AHC48191.1]

68. Lipoate synthase
   Octanoate (protein bound) + H+ + NAD+ + 2 S-Adenosyl-L-methionine + [4Fe-4S] iron-sulfur cluster -> 2 L-Methionine + 2 5'-Deoxyadenosine + 2 Fe2+ + Lipoate (protein bound) + [2Fe-2S] iron-sulfur cluster + NADH  (cytoplasm)
   Genes: G_AHC50331__46__1 [AHC50331.1]

69. 5'-deoxyadenosine nuclosidase
   5'-Deoxyadenosine + H2O -> 5'-deoxyribose + Adenine  (cytoplasm)

70. Ferrochelatase, EC 4.99.1.1
   Protoporphyrin + Fe2+ -> 2 H+ + Protoheme  (cytoplasm)
   Genes: G_AHC45675__46__1 [AHC45675.1]

71. Iron-sulfur cluster repair
   Fe2+ + [3Fe-4S] damaged iron-sulfur cluster -> [4Fe-4S] iron-sulfur cluster  (cytoplasm)

72. Iron-sulfur cluster damage (peroxide, spontaneous)
   2 H+ + Hydrogen peroxide + 2 [4Fe-4S] iron-sulfur cluster -> 2 Iron (Fe3+) + 2 H2O + 2 [3Fe-4S] damaged iron-sulfur cluster  (cytoplasm)
   Genes: none (spontaneous)

73. Fe(III) reduction
   FADH2 + 2 Iron (Fe3+) -> 2 H+ + 2 Fe2+ + FAD  (cytoplasm)
   Genes: G_AHC46430__46__1 [AHC46430.1]

74. Sirohydrochlorin ferrochelatase, EC 4.99.1.4
   Fe2+ + Sirohydrochlorin -> 3 H+ + Siroheme  (cytoplasm)
   Genes: G_AHC49402__46__1 [AHC49402.1]

75. Iron-sulfur cluster damage (nitrous oxide, spontaneous)
   2 H+ + 2 Nitric oxide + 2 [4Fe-4S] iron-sulfur cluster -> Nitrous oxide + 2 Iron (Fe3+) + H2O + 2 [3Fe-4S] damaged iron-sulfur cluster  (cytoplasm)
   Genes: none (spontaneous)

76. MoaD sulfuration (nadh, assumed)
   IscS with bound sulfur + MoaD Protein with bound AMP + NADH -> NAD+ + MoaD Protein with thiocarboxylate + AMP + IscS sulfur acceptor protein  (cytoplasm)
   Genes: G_AHC49438__46__1 [AHC49438.1] and G_AHC48192__46__1 [AHC48192.1]

77. Molybdopterin synthase
   Cyclic pyranopterin monophosphate + Copper + 2 MoaD Protein with thiocarboxylate -> 5 H+ + Molybdopterin + 2 MoaD Protein with carboxylate  (cytoplasm)
   Genes: G_AHC45429__46__1 [AHC45429.1]

78. Molybdopterin synthase sulfurylase
   H+ + ATP + MoaD Protein with carboxylate -> MoaD Protein with bound AMP + Diphosphate  (cytoplasm)
   Genes: G_AHC50156__46__1 [AHC50156.1]

79. Molybdopterin adenylyltransferase, EC 2.7.7.75
   H+ + Molybdopterin + ATP -> Adenylated molybdopterin + Diphosphate  (cytoplasm)
   Genes: G_AHC49359__46__1 [AHC49359.1]

80. Molybdenum cofactor synthase
   2 H+ + Adenylated molybdopterin + Molybdate -> Copper + H2O + AMP + Molybdenum cofactor  (cytoplasm)
   Genes: G_AHC49441__46__1 [AHC49441.1]

81. Bis-molybdenum cofactor synthase
   Adenylated molybdopterin + Molybdenum cofactor -> Bis-molybdenum cofactor + Copper + AMP  (cytoplasm)
   Genes: G_AHC49441__46__1 [AHC49441.1]

82. Bis-molybdopterin guanine dinucleotide synthase (single GDP)
   H+ + Bis-molybdenum cofactor + GTP -> Bis-molybdopterin mono-guanine dinucleotide + Diphosphate  (cytoplasm)
   Genes: (G_AHC47537__46__1 [AHC47537.1] and G_AHC49442__46__1 [AHC49442.1]) or G_AHC49442__46__1 [AHC49442.1]

83. Bis-molybdopterin guanine dinucleotide synthase
   H+ + Bis-molybdopterin mono-guanine dinucleotide + GTP -> Bis-molybdopterin guanine dinucleotide + Diphosphate  (cytoplasm)
   Genes: (G_AHC47537__46__1 [AHC47537.1] and G_AHC49442__46__1 [AHC49442.1]) or G_AHC49442__46__1 [AHC49442.1]

84. Molybdopterin guanine dinucleotide synthase
   H+ + GTP + Molybdenum cofactor -> Molybdopterin guanine dinucleotide + Diphosphate  (cytoplasm)
   Genes: (G_AHC47537__46__1 [AHC47537.1] and G_AHC49442__46__1 [AHC49442.1]) or G_AHC49442__46__1 [AHC49442.1]

85. Molybdopterin cytidine dinucleotide synthase
   H+ + CTP + Molybdenum cofactor -> Diphosphate + Molybdopterin cytosine dinucleotide  (cytoplasm)

86. Tungsten pterin cofactor synthase
   2 H+ + Adenylated molybdopterin + Tungstate -> Tungsten binding cofactor + Copper + H2O + AMP  (cytoplasm)
   Genes: G_AHC49441__46__1 [AHC49441.1]

87. Tungsten bispterin cofactor synthase
   Tungsten binding cofactor + Adenylated molybdopterin -> Tungsten bispterin cofactor + Copper + AMP  (cytoplasm)
   Genes: G_AHC49441__46__1 [AHC49441.1]

88. Tungsten bispterin guanine dinucleotide synthase (single GDP)
   H+ + Tungsten bispterin cofactor + GTP -> Diphosphate + Tungsten bispterin cofactor mono-guanine dinucleotide  (cytoplasm)
   Genes: (G_AHC47537__46__1 [AHC47537.1] and G_AHC49442__46__1 [AHC49442.1]) or G_AHC49442__46__1 [AHC49442.1]

89. Tungsten bispterin guanine dinucleotide synthase
   H+ + Tungsten bispterin cofactor mono-guanine dinucleotide + GTP -> Tungsten bispterin cofactor guanine dinucleotide + Diphosphate  (cytoplasm)
   Genes: (G_AHC47537__46__1 [AHC47537.1] and G_AHC49442__46__1 [AHC49442.1]) or G_AHC49442__46__1 [AHC49442.1]

90. Pyridoxine 5'-phosphate synthase
   NAD+ + O-Phospho-4-hydroxy-L-threonine + 1-deoxy-D-xylulose 5-phosphate -> H+ + Phosphate + Pyridoxine 5'-phosphate + 2 H2O + NADH + CO2  (cytoplasm)
   Genes: G_AHC46191__46__1 [AHC46191.1] and G_AHC49062__46__1 [AHC49062.1]

91. Pyridoxine 5-phosphate phosphatase, EC 3.1.3.74
   Pyridoxine 5'-phosphate + H2O -> Pyridoxine + Phosphate  (cytoplasm)
   Genes: G_AHC50229__46__1 [AHC50229.1]

92. Pyridoxine kinase, EC 2.7.1.35
   Pyridoxine + ATP -> H+ + ADP + Pyridoxine 5'-phosphate  (cytoplasm)
   Genes: G_AHC48562__46__1 [AHC48562.1]

93. Pyridoxine 5'-phosphate oxidase, EC 1.4.3.5
   O2 + Pyridoxine 5'-phosphate -> Pyridoxal 5'-phosphate + Hydrogen peroxide  (cytoplasm)
   Genes: G_AHC45418__46__1 [AHC45418.1]

94. Pyridoxine 5'-phosphate oxidase (anaerboic
   NAD+ + Pyridoxine 5'-phosphate -> Pyridoxal 5'-phosphate + H+ + NADH  (cytoplasm)

Subsystem: Cofactor and Prosthetic Group Biosynthesis